Retinol metabolism in Levilactobacillus brevis
Subsystem of Lactobacillus brevis strain SF9B (Tjmoutinho/Lactobacillus), a genome-scale metabolic model of Levilactobacillus brevis. It holds 4 reactions and 7 genes.
The model file names no subsystems; reactions are grouped by the subsystem or pathway that their identifiers have in BiGG, VMH, KEGG or MetaCyc, so a group may be only a fragment of its pathway.

1. Palmitoyl-CoA:retinol O-acyltransferase (rxn01701_c), EC 2.3.1.76
   Palmitoyl-CoA + Retinol ⇌ CoA + Retinol palmitate  (cytosol)
   Genes: 1580_._169_._peg_._2049

2. Acyl-CoA:retinol O-acyltransferase (rxn06160_c), EC 2.3.1.76
   Retinol + Acyl-CoA ⇌ CoA + H+ + Retinyl ester  (cytosol)
   Genes: 1580_._169_._peg_._2049

3. Retinol:NAD+ oxidoreductase (rxn01530_c), EC 1.1.1.1, 1.1.1.105
   NAD + Retinol ⇌ NADH + H+ + Retinal  (cytosol)
   Genes: 1580_._169_._peg_._1075 or 1580_._169_._peg_._1596 or 1580_._169_._peg_._1823 or 1580_._169_._peg_._2421 or 1580_._169_._peg_._366 or 1580_._169_._peg_._917

4. Palmitoyl-CoA:retinol O-acyltransferase (rxn11892_c), EC 2.3.1.76
   Palmitoyl-CoA + 11-cis-Retinol ⇌ CoA + 11-cis-Retinyl palmitate  (cytosol)
   Genes: 1580_._169_._peg_._2049